Biosynthesis of secondary metabolites - Campylobacter helveticus (part 1 of 2)
KEGG pathway chv01110
Organism: Campylobacter helveticus (Prokaryotes > Bacteria > Campylobacterota > Campylobacter)
The steps and any description are KEGG's general ones. This genome's genes are matched to them by orthology.
Class: Pathway map

Histidine biosynthesis, PRPP => histidine (module M00026, complete in this genome)
Step 1: 5-Phospho-alpha-D-ribose 1-diphosphate <=> 1-(5-Phospho-D-ribosyl)-ATP. 1-(5-Phospho-D-ribosyl)-ATP + Diphosphate <=> ATP + 5-Phospho-alpha-D-ribose 1-diphosphate (R01071, EC 2.4.2.17). Catalysed by ATP phosphoribosyltransferase: hisG(L) (CHELV3228_0251).
Step 2: 1-(5-Phospho-D-ribosyl)-ATP <=> Phosphoribosyl-AMP. 1-(5-Phospho-D-ribosyl)-ATP + H2O <=> Phosphoribosyl-AMP + Diphosphate (R04035, EC 3.6.1.31). Catalysed by phosphoribosyl-AMP cyclohydrolase / phosphoribosyl-ATP pyrophosphohydrolase: hisIE (CHELV3228_0261).
Step 3: Phosphoribosyl-AMP <=> 5-(5-Phospho-D-ribosylaminoformimino)-1-(5-phosphoribosyl)-imidazole-4-carboxamide. Phosphoribosyl-AMP + H2O <=> 5-(5-Phospho-D-ribosylaminoformimino)-1-(5-phosphoribosyl)-imidazole-4-carboxamide (R04037, EC 3.5.4.19). Catalysed by phosphoribosyl-AMP cyclohydrolase / phosphoribosyl-ATP pyrophosphohydrolase: hisIE.
Step 4: 5-(5-Phospho-D-ribosylaminoformimino)-1-(5-phosphoribosyl)-imidazole-4-carboxamide <=> N-(5'-Phospho-D-1'-ribulosylformimino)-5-amino-1-(5''-phospho-D-ribosyl)-4-imidazolecarboxamide (R04640, EC 5.3.1.16). Catalysed by phosphoribosylformimino-5-aminoimidazole carboxamide ribotide isomerase: hisA (CHELV3228_0257).
Step 5: N-(5'-Phospho-D-1'-ribulosylformimino)-5-amino-1-(5''-phospho-D-ribosyl)-4-imidazolecarboxamide <=> D-erythro-1-(Imidazol-4-yl)glycerol 3-phosphate. N-(5'-Phospho-D-1'-ribulosylformimino)-5-amino-1-(5''-phospho-D-ribosyl)-4-imidazolecarboxamide + L-Glutamine <=> D-erythro-1-(Imidazol-4-yl)glycerol 3-phosphate + 1-(5'-Phosphoribosyl)-5-amino-4-imidazolecarboxamide + L-Glutamate (R04558, EC 4.3.2.10). Catalysed by imidazole glycerol-phosphate synthase subunit HisF: hisF (CHELV3228_0259); imidazole glycerol-phosphate synthase subunit HisH: hisH (CHELV3228_0256).
Step 6: D-erythro-1-(Imidazol-4-yl)glycerol 3-phosphate <=> 3-(Imidazol-4-yl)-2-oxopropyl phosphate. D-erythro-1-(Imidazol-4-yl)glycerol 3-phosphate <=> 3-(Imidazol-4-yl)-2-oxopropyl phosphate + H2O (R03457, EC 4.2.1.19). Catalysed by imidazoleglycerol-phosphate dehydratase / histidinol-phosphatase: hisBJ (CHELV3228_0253).
Step 7: 3-(Imidazol-4-yl)-2-oxopropyl phosphate <=> L-Histidinol phosphate. L-Histidinol phosphate + 2-Oxoglutarate <=> 3-(Imidazol-4-yl)-2-oxopropyl phosphate + L-Glutamate (R03243, EC 2.6.1.9). Catalysed by histidinol-phosphate aminotransferase: hisC (CHELV3228_0590).
Step 8: L-Histidinol phosphate <=> L-Histidinol. L-Histidinol phosphate + H2O <=> L-Histidinol + Orthophosphate (R03013, EC 3.1.3.15). Catalysed by imidazoleglycerol-phosphate dehydratase / histidinol-phosphatase: hisBJ.
Step 9: L-Histidinol <=> L-Histidinal. L-Histidinol + NAD+ <=> L-Histidinal + NADH + H+ (R03012, EC 1.1.1.23). Catalysed by histidinol dehydrogenase: hisD (CHELV3228_0252).
Step 10: L-Histidinal <=> L-Histidine. L-Histidinal + H2O + NAD+ <=> L-Histidine + NADH + H+ (R01163, EC 1.1.1.23). Catalysed by histidinol dehydrogenase: hisD.

Heme biosynthesis, plants and bacteria, glutamate => heme (module M00121, complete in this genome)
Step 1: L-Glutamate <=> L-Glutamyl-tRNA(Glu). tRNA(Glu) + L-Glutamate + ATP <=> L-Glutamyl-tRNA(Glu) + Diphosphate + AMP (R05578, EC 6.1.1.17). Catalysed by glutamyl-tRNA synthetase: gltX2 (CHELV3228_1589).
Step 2: L-Glutamyl-tRNA(Glu) <=> (S)-4-Amino-5-oxopentanoate. L-Glutamyl-tRNA(Glu) + NADPH + H+ <=> (S)-4-Amino-5-oxopentanoate + tRNA(Glu) + NADP+ (R04109, EC 1.2.1.70). Catalysed by glutamyl-tRNA reductase: hemA (CHELV3228_1463).
Step 3: (S)-4-Amino-5-oxopentanoate <=> 5-Aminolevulinate. 5-Aminolevulinate <=> (S)-4-Amino-5-oxopentanoate (R02272, EC 5.4.3.8). Catalysed by glutamate-1-semialdehyde 2,1-aminomutase: hemL (CHELV3228_0559).
Step 4: 5-Aminolevulinate <=> Porphobilinogen. 2 5-Aminolevulinate <=> Porphobilinogen + 2 H2O (R00036, EC 4.2.1.24). Catalysed by porphobilinogen synthase: hemB (CHELV3228_1552).
Step 5: Porphobilinogen <=> Hydroxymethylbilane. 4 Porphobilinogen + H2O <=> Hydroxymethylbilane + 4 Ammonia (R00084, EC 2.5.1.61). Catalysed by hydroxymethylbilane synthase: hemC (CHELV3228_1466).
Step 6: Hydroxymethylbilane <=> Uroporphyrinogen III. Hydroxymethylbilane <=> Uroporphyrinogen III + H2O (R03165, EC 4.2.1.75). Catalysed by uroporphyrinogen-III synthase: hemD (CHELV3228_1368).
Step 7: Uroporphyrinogen III <=> Coproporphyrinogen III. Uroporphyrinogen III <=> Coproporphyrinogen III + 4 CO2 (R03197, EC 4.1.1.37). Catalysed by uroporphyrinogen decarboxylase: hemE (CHELV3228_1370).
Step 8: Coproporphyrinogen III <=> Protoporphyrinogen IX. Coproporphyrinogen III + 2 S-Adenosyl-L-methionine <=> Protoporphyrinogen IX + 2 CO2 + 2 L-Methionine + 2 5'-Deoxyadenosine (R06895, EC 1.3.98.3). Catalysed by oxygen-independent coproporphyrinogen III oxidase: hemN3 (CHELV3228_1549).
Step 9: Protoporphyrinogen IX => Protoporphyrin. Protoporphyrinogen IX + 3 Acceptor <=> Protoporphyrin + 3 Reduced acceptor (R12605, EC 1.3.99.-). Catalysed by protoporphyrinogen IX oxidase: CHELV3228_1123.
Step 10: Protoporphyrin <=> Heme. Protoporphyrin + Fe2+ <=> Heme + 2 H+ (R00310, EC 4.98.1.1). Catalysed by protoporphyrin/coproporphyrin ferrochelatase: CHELV3228_0416.

Shikimate pathway, phosphoenolpyruvate + erythrose-4P => chorismate (module M00022, complete in this genome)
Step 1: Phosphoenolpyruvate + D-Erythrose 4-phosphate <=> 2-Dehydro-3-deoxy-D-arabino-heptonate 7-phosphate. Phosphoenolpyruvate + D-Erythrose 4-phosphate + H2O <=> 2-Dehydro-3-deoxy-D-arabino-heptonate 7-phosphate + Orthophosphate (R01826, EC 2.5.1.54). Catalysed by 3-deoxy-7-phosphoheptulonate synthase: aroG (CHELV3228_1171).
Step 2: 2-Dehydro-3-deoxy-D-arabino-heptonate 7-phosphate <=> 3-Dehydroquinate. 2-Dehydro-3-deoxy-D-arabino-heptonate 7-phosphate <=> 3-Dehydroquinate + Orthophosphate (R03083, EC 4.2.3.4). Catalysed by 3-dehydroquinate synthase: aroB (CHELV3228_1362).
Step 3: 3-Dehydroquinate <=> 3-Dehydroshikimate. 3-Dehydroquinate <=> 3-Dehydroshikimate + H2O (R03084, EC 4.2.1.10). Catalysed by 3-dehydroquinate dehydratase II: aroD (CHELV3228_1259).
Step 4: 3-Dehydroshikimate <=> Shikimate. Shikimate + NADP+ <=> 3-Dehydroshikimate + NADPH + H+ (R02413, EC 1.1.1.25). Catalysed by shikimate dehydrogenase: aroE (CHELV3228_0736).
Step 5: Shikimate <=> Shikimate 3-phosphate. ATP + Shikimate <=> ADP + Shikimate 3-phosphate (R02412, EC 2.7.1.71). Catalysed by shikimate kinase: aroK (CHELV3228_1600).
Step 6: Shikimate 3-phosphate <=> 5-O-(1-Carboxyvinyl)-3-phosphoshikimate. Phosphoenolpyruvate + Shikimate 3-phosphate <=> Orthophosphate + 5-O-(1-Carboxyvinyl)-3-phosphoshikimate (R03460, EC 2.5.1.19). Catalysed by 3-phosphoshikimate 1-carboxyvinyltransferase: aroA (CHELV3228_1195).
Step 7: 5-O-(1-Carboxyvinyl)-3-phosphoshikimate <=> Chorismate. 5-O-(1-Carboxyvinyl)-3-phosphoshikimate <=> Chorismate + Orthophosphate (R01714, EC 4.2.3.5). Catalysed by chorismate synthase: aroC (CHELV3228_1486).

Tryptophan biosynthesis, chorismate => tryptophan (module M00023, complete in this genome)
Step 1: Chorismate <=> Anthranilate. Chorismate + Ammonia <=> Anthranilate + Pyruvate + H2O (R00985, EC 4.1.3.27). Catalysed by anthranilate synthase component I: trpE (CHELV3228_1103); anthranilate synthase/phosphoribosyltransferase: trpDG (CHELV3228_1104). Alternatively: Chorismate + L-Glutamine <=> Anthranilate + Pyruvate + L-Glutamate (R00986, EC 4.1.3.27). Catalysed by anthranilate synthase component I: trpE; anthranilate synthase/phosphoribosyltransferase: trpDG.
Step 2: Anthranilate <=> N-(5-Phospho-D-ribosyl)anthranilate. N-(5-Phospho-D-ribosyl)anthranilate + Diphosphate <=> Anthranilate + 5-Phospho-alpha-D-ribose 1-diphosphate (R01073, EC 2.4.2.18). Catalysed by anthranilate synthase/phosphoribosyltransferase: trpDG.
Step 3: N-(5-Phospho-D-ribosyl)anthranilate <=> 1-(2-Carboxyphenylamino)-1-deoxy-D-ribulose 5-phosphate (R03509, EC 5.3.1.24). Catalysed by phosphoribosylanthranilate isomerase: trpF (CHELV3228_1105).
Step 4: 1-(2-Carboxyphenylamino)-1-deoxy-D-ribulose 5-phosphate <=> Indoleglycerol phosphate. 1-(2-Carboxyphenylamino)-1-deoxy-D-ribulose 5-phosphate <=> Indoleglycerol phosphate + CO2 + H2O (R03508, EC 4.1.1.48). Catalysed by indole-3-glycerol phosphate synthase: trpC (CHELV3228_0455).
Step 5: Indoleglycerol phosphate <=> L-Tryptophan. L-Serine + Indoleglycerol phosphate <=> L-Tryptophan + D-Glyceraldehyde 3-phosphate + H2O (R02722, EC 4.2.1.20). Catalysed by tryptophan synthase alpha chain: trpA (CHELV3228_1107); tryptophan synthase beta chain: trpB (CHELV3228_1106).

Threonine biosynthesis, aspartate => homoserine => threonine (module M00018, complete in this genome)
Step 1: L-Aspartate <=> 4-Phospho-L-aspartate. ATP + L-Aspartate <=> ADP + 4-Phospho-L-aspartate (R00480, EC 2.7.2.4). Catalysed by aspartate kinase: lysC (CHELV3228_1312).
Step 2: 4-Phospho-L-aspartate <=> L-Aspartate 4-semialdehyde. L-Aspartate 4-semialdehyde + Orthophosphate + NADP+ <=> 4-Phospho-L-aspartate + NADPH + H+ (R02291, EC 1.2.1.11). Catalysed by aspartate-semialdehyde dehydrogenase: asd (CHELV3228_1450).
Step 3: L-Aspartate 4-semialdehyde <=> L-Homoserine. L-Homoserine + NAD+ <=> L-Aspartate 4-semialdehyde + NADH + H+ (R01773, EC 1.1.1.3). Catalysed by homoserine dehydrogenase: hom (CHELV3228_1492). Alternatively: L-Homoserine + NADP+ <=> L-Aspartate 4-semialdehyde + NADPH + H+ (R01775, EC 1.1.1.3). Catalysed by homoserine dehydrogenase: hom.
Step 4: L-Homoserine <=> O-Phospho-L-homoserine. ATP + L-Homoserine <=> ADP + O-Phospho-L-homoserine (R01771, EC 2.7.1.39). Catalysed by homoserine kinase: thrB (CHELV3228_0273).
Step 5: O-Phospho-L-homoserine <=> L-Threonine. O-Phospho-L-homoserine + H2O <=> L-Threonine + Orthophosphate (R01466, EC 4.2.3.1). Catalysed by threonine synthase: thrC (CHELV3228_1430).

Riboflavin biosynthesis, plants and bacteria, GTP => riboflavin/FMN/FAD (module M00125, partly present)
Step 1: GTP <=> 2,5-Diamino-6-(5-phospho-D-ribosylamino)pyrimidin-4(3H)-one. GTP + 4 H2O <=> Formate + 2,5-Diamino-6-(5-phospho-D-ribosylamino)pyrimidin-4(3H)-one + 2 Orthophosphate (R00425, EC 3.5.4.25). Catalysed by GTP cyclohydrolase II: ribA (CHELV3228_1553); 3,4-dihydroxy 2-butanone 4-phosphate synthase / GTP cyclohydrolase II: ribAB (CHELV3228_0425).
Step 2: 2,5-Diamino-6-(5-phospho-D-ribosylamino)pyrimidin-4(3H)-one <=> 5-Amino-6-(5'-phosphoribosylamino)uracil. 2,5-Diamino-6-(5-phospho-D-ribosylamino)pyrimidin-4(3H)-one + H2O <=> 5-Amino-6-(5'-phosphoribosylamino)uracil + Ammonia (R03459, EC 3.5.4.26). Catalysed by diaminohydroxyphosphoribosylaminopyrimidine deaminase / 5-amino-6-(5-phosphoribosylamino)uracil reductase: ribD (CHELV3228_0148).
Step 3: 5-Amino-6-(5'-phosphoribosylamino)uracil <=> 5-Amino-6-(5'-phospho-D-ribitylamino)uracil. 5-Amino-6-(5'-phospho-D-ribitylamino)uracil + NADP+ <=> 5-Amino-6-(5'-phosphoribosylamino)uracil + NADPH + H+ (R03458, EC 1.1.1.193). Catalysed by diaminohydroxyphosphoribosylaminopyrimidine deaminase / 5-amino-6-(5-phosphoribosylamino)uracil reductase: ribD.
Step 4: 5-Amino-6-(5'-phospho-D-ribitylamino)uracil <=> 5-Amino-6-(1-D-ribitylamino)uracil. Reaction R07280. No gene is listed for this step.
Step 5: New starting compound: D-Ribulose 5-phosphate <=> L-3,4-Dihydroxybutan-2-one 4-phosphate. D-Ribulose 5-phosphate <=> L-3,4-Dihydroxybutan-2-one 4-phosphate + Formate (R07281, EC 4.1.99.12). Catalysed by 3,4-dihydroxy 2-butanone 4-phosphate synthase / GTP cyclohydrolase II: ribAB.
Step 6: 5-Amino-6-(1-D-ribitylamino)uracil + L-3,4-Dihydroxybutan-2-one 4-phosphate <=> 6,7-Dimethyl-8-(D-ribityl)lumazine. 5-Amino-6-(1-D-ribitylamino)uracil + L-3,4-Dihydroxybutan-2-one 4-phosphate <=> 6,7-Dimethyl-8-(D-ribityl)lumazine + 2 H2O + Orthophosphate (R04457, EC 2.5.1.78). Catalysed by 6,7-dimethyl-8-ribityllumazine synthase: ribH (CHELV3228_1678).
Step 7: 6,7-Dimethyl-8-(D-ribityl)lumazine <=> Riboflavin. 2 6,7-Dimethyl-8-(D-ribityl)lumazine <=> Riboflavin + 5-Amino-6-(1-D-ribitylamino)uracil (R00066, EC 2.5.1.9). Catalysed by riboflavin synthase: ribE (CHELV3228_0781).
Step 8: Riboflavin <=> FMN. ATP + Riboflavin <=> ADP + FMN (R00549, EC 2.7.1.26). Catalysed by riboflavin kinase / FMN adenylyltransferase: ribF (CHELV3228_1306).
Step 9: FMN <=> FAD. ATP + FMN <=> Diphosphate + FAD (R00161, EC 2.7.7.2). Catalysed by riboflavin kinase / FMN adenylyltransferase: ribF.

C5 isoprenoid biosynthesis, non-mevalonate pathway (module M00096, partly present)
Step 1: D-Glyceraldehyde 3-phosphate + Pyruvate <=> 1-Deoxy-D-xylulose 5-phosphate. Pyruvate + D-Glyceraldehyde 3-phosphate <=> 1-Deoxy-D-xylulose 5-phosphate + CO2 (R05636, EC 2.2.1.7). Catalysed by 1-deoxy-D-xylulose-5-phosphate synthase: dxs (CHELV3228_0594).
Step 2: 1-Deoxy-D-xylulose 5-phosphate <=> 2-C-Methyl-D-erythritol 4-phosphate. 2-C-Methyl-D-erythritol 4-phosphate + NADP+ <=> 1-Deoxy-D-xylulose 5-phosphate + NADPH + H+ (R05688, EC 1.1.1.267). Catalysed by 1-deoxy-D-xylulose-5-phosphate reductoisomerase: dxr (CHELV3228_1220).
Step 3: 2-C-Methyl-D-erythritol 4-phosphate <=> 4-(Cytidine 5'-diphospho)-2-C-methyl-D-erythritol. 2-C-Methyl-D-erythritol 4-phosphate + CTP <=> 4-(Cytidine 5'-diphospho)-2-C-methyl-D-erythritol + Diphosphate (R05633, EC 2.7.7.60). Catalysed by 2-C-methyl-D-erythritol 4-phosphate cytidylyltransferase / 2-C-methyl-D-erythritol 2,4-cyclodiphosphate synthase: ispDF (CHELV3228_1535).
Step 4: 4-(Cytidine 5'-diphospho)-2-C-methyl-D-erythritol <=> 2-Phospho-4-(cytidine 5'-diphospho)-2-C-methyl-D-erythritol. 4-(Cytidine 5'-diphospho)-2-C-methyl-D-erythritol + ATP <=> 2-Phospho-4-(cytidine 5'-diphospho)-2-C-methyl-D-erythritol + ADP (R05634, EC 2.7.1.148). Catalysed by 4-diphosphocytidyl-2-C-methyl-D-erythritol kinase: ispE (CHELV3228_1146).
Step 5: 2-Phospho-4-(cytidine 5'-diphospho)-2-C-methyl-D-erythritol <=> 2-C-Methyl-D-erythritol 2,4-cyclodiphosphate. 2-Phospho-4-(cytidine 5'-diphospho)-2-C-methyl-D-erythritol <=> 2-C-Methyl-D-erythritol 2,4-cyclodiphosphate + CMP (R05637, EC 4.6.1.12). Catalysed by 2-C-methyl-D-erythritol 4-phosphate cytidylyltransferase / 2-C-methyl-D-erythritol 2,4-cyclodiphosphate synthase: ispDF.
Step 6: 2-C-Methyl-D-erythritol 2,4-cyclodiphosphate <=> 1-Hydroxy-2-methyl-2-butenyl 4-diphosphate. 2-C-Methyl-D-erythritol 2,4-cyclodiphosphate + 2 Reduced ferredoxin <=> 1-Hydroxy-2-methyl-2-butenyl 4-diphosphate + H2O + 2 Oxidized ferredoxin (R08689, EC 1.17.7.1). Catalysed by (E)-4-hydroxy-3-methylbut-2-enyl-diphosphate synthase: ispG (CHELV3228_0612). Alternatively: 1-Hydroxy-2-methyl-2-butenyl 4-diphosphate + H2O + Oxidized flavodoxin <=> 2-C-Methyl-D-erythritol 2,4-cyclodiphosphate + Reduced flavodoxin (R10859, EC 1.17.7.3). Catalysed by (E)-4-hydroxy-3-methylbut-2-enyl-diphosphate synthase: ispG.
Step 7: 1-Hydroxy-2-methyl-2-butenyl 4-diphosphate <=> Isopentenyl diphosphate. 1-Hydroxy-2-methyl-2-butenyl 4-diphosphate + 2 Reduced ferredoxin + 2 H+ <=> Isopentenyl diphosphate + 2 Oxidized ferredoxin + H2O (R05884, EC 1.17.7.4). Catalysed by 4-hydroxy-3-methylbut-2-en-1-yl diphosphate reductase: ispH (CHELV3228_1196).
Step 8: Isopentenyl diphosphate <=> Dimethylallyl diphosphate. Reaction R01123. No gene is listed for this step.

Lysine biosynthesis, DAP aminotransferase pathway, aspartate => lysine (module M00527, partly present)
Step 1: L-Aspartate <=> 4-Phospho-L-aspartate. Reaction R00480 (lysC), as in step 1 of module M00018.
Step 2: 4-Phospho-L-aspartate <=> L-Aspartate 4-semialdehyde. Reaction R02291 (asd), as in step 2 of module M00018.
Step 3: L-Aspartate 4-semialdehyde <=> (2S,4S)-4-Hydroxy-2,3,4,5-tetrahydrodipicolinate. L-Aspartate 4-semialdehyde + Pyruvate <=> (2S,4S)-4-Hydroxy-2,3,4,5-tetrahydrodipicolinate + H2O (R10147, EC 4.3.3.7). Catalysed by 4-hydroxy-tetrahydrodipicolinate synthase: dapA (CHELV3228_0528), ctsP (CHELV3228_1692).
Step 4: (2S,4S)-4-Hydroxy-2,3,4,5-tetrahydrodipicolinate <=> 2,3,4,5-Tetrahydrodipicolinate. 2,3,4,5-Tetrahydrodipicolinate + NAD+ + H2O <=> (2S,4S)-4-Hydroxy-2,3,4,5-tetrahydrodipicolinate + NADH + H+ (R04198, EC 1.17.1.8). Catalysed by 4-hydroxy-tetrahydrodipicolinate reductase: dapB (CHELV3228_0228). Alternatively: 2,3,4,5-Tetrahydrodipicolinate + NADP+ + H2O <=> (2S,4S)-4-Hydroxy-2,3,4,5-tetrahydrodipicolinate + NADPH + H+ (R04199, EC 1.17.1.8). Catalysed by 4-hydroxy-tetrahydrodipicolinate reductase: dapB.
Step 5: 2,3,4,5-Tetrahydrodipicolinate <=> LL-2,6-Diaminoheptanedioate. Reaction R07613. No gene is listed for this step.
Step 6: LL-2,6-Diaminoheptanedioate <=> meso-2,6-Diaminoheptanedioate (R02735, EC 5.1.1.7). Catalysed by diaminopimelate epimerase: dapF (CHELV3228_1640).
Step 7: meso-2,6-Diaminoheptanedioate <=> L-Lysine. meso-2,6-Diaminoheptanedioate <=> L-Lysine + CO2 (R00451, EC 4.1.1.20). Catalysed by diaminopimelate decarboxylase: lysA (CHELV3228_1388).

Valine/isoleucine biosynthesis, pyruvate => valine / 2-oxobutanoate => isoleucine (module M00019, partly present)
Step 1: Pyruvate <=> (S)-2-Acetolactate. Reaction R00226. No gene is listed for this step.
Step 2: (S)-2-Acetolactate <=> 3-Hydroxy-3-methyl-2-oxobutanoic acid (R05071, EC 1.1.1.86). Catalysed by ketol-acid reductoisomerase: ilvC (CHELV3228_0871).
Step 3: 3-Hydroxy-3-methyl-2-oxobutanoic acid <=> (R)-2,3-Dihydroxy-3-methylbutanoate. (R)-2,3-Dihydroxy-3-methylbutanoate + NADP+ <=> 3-Hydroxy-3-methyl-2-oxobutanoic acid + NADPH + H+ (R04440, EC 1.1.1.86). Catalysed by ketol-acid reductoisomerase: ilvC.
- Alternative to steps 2-3: (S)-2-Acetolactate => (R)-2,3-Dihydroxy-3-methylbutanoate. (R)-2,3-Dihydroxy-3-methylbutanoate + NADP+ <=> (S)-2-Acetolactate + NADPH + H+ (R04439, EC 1.1.1.86). Catalysed by ketol-acid reductoisomerase: ilvC.
Step 4: (R)-2,3-Dihydroxy-3-methylbutanoate <=> 3-Methyl-2-oxobutanoic acid. Reaction R04441. No gene is listed for this step.
Step 5: 3-Methyl-2-oxobutanoic acid <=> L-Valine. L-Valine + 2-Oxoglutarate <=> 3-Methyl-2-oxobutanoic acid + L-Glutamate (R01214, EC 2.6.1.42). Catalysed by branched-chain amino acid aminotransferase: ilvE (CHELV3228_1634).
Step 6: New starting compound: 2-Oxobutanoate <=> (S)-2-Aceto-2-hydroxybutanoate. Reaction R08648. No gene is listed for this step.
Step 7: (S)-2-Aceto-2-hydroxybutanoate <=> (R)-3-Hydroxy-3-methyl-2-oxopentanoate (R05069, EC 1.1.1.86). Catalysed by ketol-acid reductoisomerase: ilvC.
Step 8: (R)-3-Hydroxy-3-methyl-2-oxopentanoate <=> (R)-2,3-Dihydroxy-3-methylpentanoate. (R)-2,3-Dihydroxy-3-methylpentanoate + NADP+ <=> (R)-3-Hydroxy-3-methyl-2-oxopentanoate + NADPH + H+ (R05068, EC 1.1.1.86). Catalysed by ketol-acid reductoisomerase: ilvC.
Step 9: (R)-2,3-Dihydroxy-3-methylpentanoate <=> (S)-3-Methyl-2-oxopentanoic acid. Reaction R05070. No gene is listed for this step.
Step 10: (S)-3-Methyl-2-oxopentanoic acid <=> L-Isoleucine. L-Isoleucine + 2-Oxoglutarate <=> (S)-3-Methyl-2-oxopentanoic acid + L-Glutamate (R02199, EC 2.6.1.42). Catalysed by branched-chain amino acid aminotransferase: ilvE.

Ornithine-ammonia cycle (module M00978, partly present)
Step 1: Ammonia <=> L-Glutamine. ATP + L-Glutamate + Ammonia <=> ADP + Orthophosphate + L-Glutamine (R00253, EC 6.3.1.2). Catalysed by glutamine synthetase: glnA (CHELV3228_1187).
Step 2: L-Glutamine <=> Carbamoyl phosphate. 2 ATP + L-Glutamine + HCO3- + H2O <=> 2 ADP + Orthophosphate + L-Glutamate + Carbamoyl phosphate (R00575, EC 6.3.5.5). Catalysed by carbamoyl-phosphate synthase large subunit: carB (CHELV3228_1619); carbamoyl-phosphate synthase small subunit: carA (CHELV3228_1730).
Step 3: Carbamoyl phosphate <=> L-Citrulline. Carbamoyl phosphate + L-Ornithine <=> Orthophosphate + L-Citrulline (R01398, EC 2.1.3.3). Catalysed by ornithine carbamoyltransferase: argF (CHELV3228_1551).
Step 4: L-Citrulline <=> N-(L-Arginino)succinate. ATP + L-Citrulline + L-Aspartate <=> AMP + Diphosphate + N-(L-Arginino)succinate (R01954, EC 6.3.4.5). Catalysed by argininosuccinate synthase: argG (CHELV3228_0818).
Step 5: N-(L-Arginino)succinate <=> L-Arginine. N-(L-Arginino)succinate <=> Fumarate + L-Arginine (R01086, EC 4.3.2.1). Catalysed by argininosuccinate lyase: argH (CHELV3228_1408).
Step 6: L-Arginine <=> CO2 + Ammonia. Reaction R13308. No gene is listed for this step.

Glyoxylate cycle (module M00012, partly present)
Step 1: Acetyl-CoA + Oxaloacetate <=> Citrate. Citrate + CoA <=> Acetyl-CoA + H2O + Oxaloacetate (R00351, EC 2.3.3.1). Catalysed by citrate synthase: gltA (CHELV3228_0086).
Step 2: Citrate <=> cis-Aconitate. Citrate <=> cis-Aconitate + H2O (R01325, EC 4.2.1.3). Catalysed by aconitate hydratase 2 / 2-methylisocitrate dehydratase: acnB (CHELV3228_0929).
Step 3: cis-Aconitate <=> Isocitrate. Isocitrate <=> cis-Aconitate + H2O (R01900, EC 4.2.1.3). Catalysed by aconitate hydratase 2 / 2-methylisocitrate dehydratase: acnB.
Step 4: Isocitrate <=> Glyoxylate. Reaction R00479. No gene is listed for this step.
Step 5: Acetyl-CoA + Glyoxylate => (S)-Malate. Reaction R00472 or R00473 then R10612. No gene is listed for this step.
Step 6: (S)-Malate <=> Oxaloacetate. (S)-Malate + NAD+ <=> Oxaloacetate + NADH + H+ (R00342, EC 1.1.1.37). Catalysed by malate dehydrogenase: mdh (CHELV3228_0908).

Pantothenate biosynthesis, valine/L-aspartate => pantothenate (module M00119, partly present)
Step 1: L-Valine <=> 3-Methyl-2-oxobutanoic acid. Reaction R01214 (ilvE), as in step 5 of module M00019.
Step 2: 3-Methyl-2-oxobutanoic acid <=> 2-Dehydropantoate. 5,10-Methylenetetrahydrofolate + 3-Methyl-2-oxobutanoic acid + H2O <=> Tetrahydrofolate + 2-Dehydropantoate (R01226, EC 2.1.2.11). Catalysed by 3-methyl-2-oxobutanoate hydroxymethyltransferase: panB (CHELV3228_0808).
Step 3: 2-Dehydropantoate <=> (R)-Pantoate. Reaction R02472. No gene is listed for this step.
Step 4: New starting compound: L-Aspartate <=> beta-Alanine. L-Aspartate <=> beta-Alanine + CO2 (R00489, EC 4.1.1.11). Catalysed by aspartate 1-decarboxylase: panD (CHELV3228_1323).
Step 5: (R)-Pantoate + beta-Alanine <=> Pantothenate. ATP + (R)-Pantoate + beta-Alanine <=> AMP + Diphosphate + Pantothenate (R02473, EC 6.3.2.1). Catalysed by pantoate--beta-alanine ligase: panC (CHELV3228_0807).

C10-C20 isoprenoid biosynthesis, bacteria (module M00364, partly present)
Step 1: Dimethylallyl diphosphate + Isopentenyl diphosphate <=> Geranyl diphosphate. Dimethylallyl diphosphate + Isopentenyl diphosphate <=> Diphosphate + Geranyl diphosphate (R01658, EC 2.5.1.1). Catalysed by geranylgeranyl diphosphate synthase, type II: ispA (CHELV3228_0285).
Step 2: Geranyl diphosphate + Isopentenyl diphosphate <=> trans,trans-Farnesyl diphosphate. Geranyl diphosphate + Isopentenyl diphosphate <=> Diphosphate + trans,trans-Farnesyl diphosphate (R02003, EC 2.5.1.10). Catalysed by geranylgeranyl diphosphate synthase, type II: ispA.
Step 3: trans,trans-Farnesyl diphosphate + Isopentenyl diphosphate <=> Geranylgeranyl diphosphate. trans,trans-Farnesyl diphosphate + Isopentenyl diphosphate <=> Diphosphate + Geranylgeranyl diphosphate (R02061, EC 2.5.1.29). Catalysed by geranylgeranyl diphosphate synthase, type II: ispA.

dTDP-L-Rha biosynthesis, Glc-1P => dTDP-L-Rha (module M00793, partly present)
Step 1: D-Glucose 1-phosphate <=> dTDP-glucose. dTTP + D-Glucose 1-phosphate <=> Diphosphate + dTDP-glucose (R02328, EC 2.7.7.24). Catalysed by glucose-1-phosphate thymidylyltransferase: CHELV3228_0511.
Step 2: dTDP-glucose <=> dTDP-4-oxo-6-deoxy-D-glucose. dTDP-glucose <=> dTDP-4-oxo-6-deoxy-D-glucose + H2O (R06513, EC 4.2.1.46). Catalysed by dTDP-glucose 4,6-dehydratase: CHELV3228_0512.
Step 3: dTDP-4-oxo-6-deoxy-D-glucose <=> dTDP-4-dehydro-beta-L-rhamnose (R06514, EC 5.1.3.13). Catalysed by dTDP-4-dehydrorhamnose 3,5-epimerase: CHELV3228_0211.
Step 4: dTDP-4-dehydro-beta-L-rhamnose <=> dTDP-L-rhamnose. Reaction R02777. No gene is listed for this step.

Further reactions
- Acetyl-CoA <=> Acetoacetyl-CoA. 2 Acetyl-CoA <=> CoA + Acetoacetyl-CoA (R00238, EC 2.3.1.9). Catalysed by acetyl-CoA C-acetyltransferase: CHELV3228_0233.
- trans-Anhydromevalonate 5-phosphate <=> Isopentenyl phosphate. trans-Anhydromevalonate 5-phosphate <=> Isopentenyl phosphate + CO2 (R12895, EC 4.1.1.126). Catalysed by flavin prenyltransferase: ubiX (CHELV3228_0409).
- 2-Phosphoglycolate <=> Glycolate. 2-Phosphoglycolate + H2O <=> Glycolate + Orthophosphate (R01334, EC 3.1.3.18). Catalysed by phosphoglycolate phosphatase: CHELV3228_0853, CHELV3228_1718.
- Glycolate + Oxygen <=> Glyoxylate + Hydrogen peroxide (R00475, EC 1.1.3.15). Catalysed by glycolate dehydrogenase FAD-linked subunit: CHELV3228_0223; glycolate dehydrogenase iron-sulfur subunit: CHELV3228_1548.
- Glycine <=> L-Serine. 5,10-Methylenetetrahydrofolate + Glycine + H2O <=> Tetrahydrofolate + L-Serine (R00945, EC 2.1.2.1). Catalysed by glycine hydroxymethyltransferase: glyA (CHELV3228_0739).
- Demethylmenaquinol <=> Menaquinol. Demethylmenaquinol + S-Adenosyl-L-methionine <=> Menaquinol + S-Adenosyl-L-homocysteine (R09736, EC 2.1.1.163). Catalysed by demethylmenaquinone methyltransferase / 2-methoxy-6-polyprenyl-1,4-benzoquinol methylase: ubiE (CHELV3228_0597).
- 4-Hydroxybenzoate + all-trans-Polyprenyl diphosphate <=> 4-Hydroxy-3-polyprenylbenzoate. all-trans-Polyprenyl diphosphate + 4-Hydroxybenzoate <=> 4-Hydroxy-3-polyprenylbenzoate + Diphosphate (R05000, EC 2.5.1.39). Catalysed by 4-hydroxybenzoate polyprenyltransferase: ubiA (CHELV3228_1507).
- 4-Hydroxy-3-polyprenylbenzoate <=> 2-Polyprenylphenol. 2-Polyprenylphenol + CO2 <=> 4-Hydroxy-3-polyprenylbenzoate (R04985, EC 4.1.1.98). Catalysed by 4-hydroxy-3-polyprenylbenzoate decarboxylase: menA (CHELV3228_1467); flavin prenyltransferase: ubiX.
- 2-Methoxy-6-all-trans-polyprenyl-1,4-benzoquinol <=> 5-Methoxy-2-methyl-3-(all-trans-polyprenyl)benzene-1,4-diol. S-Adenosyl-L-methionine + 2-Methoxy-6-all-trans-polyprenyl-1,4-benzoquinol <=> S-Adenosyl-L-homocysteine + 5-Methoxy-2-methyl-3-(all-trans-polyprenyl)benzene-1,4-diol (R09737, EC 2.1.1.201). Catalysed by demethylmenaquinone methyltransferase / 2-methoxy-6-polyprenyl-1,4-benzoquinol methylase: ubiE.
- D-Mannose 6-phosphate <=> D-Mannose 1-phosphate (R01818, EC 5.4.2.8). Catalysed by phosphomannomutase / phosphoglucomutase: CHELV3228_0157.
- Anthraniloyl-CoA <=> 2-Methylquinolin-4-ol. Anthraniloyl-CoA + 2 Malonyl-CoA <=> 2-Methylquinolin-4-ol + 3 CO2 + 3 CoA (R12049, EC 2.3.1.-). Catalysed by acyl carrier protein: acpP2 (CHELV3228_1134).
- Indoleglycerol phosphate <=> Indole. Indoleglycerol phosphate <=> Indole + D-Glyceraldehyde 3-phosphate (R02340, EC 4.2.1.20). Catalysed by tryptophan synthase alpha chain: trpA; tryptophan synthase beta chain: trpB.
- L-Methionine <=> S-Adenosyl-L-methionine. Orthophosphate + Diphosphate + S-Adenosyl-L-methionine <=> ATP + L-Methionine + H2O (R00177, EC 2.5.1.6). Catalysed by S-adenosylmethionine synthetase: metK (CHELV3228_1783).
- Chorismate <=> Prephenate (R01715, EC 5.4.99.5). Catalysed by chorismate mutase / prephenate dehydratase: pheA (CHELV3228_1236).
